Mannan Metabolism in Acetivibrio cellulolyticus CD2
Subsystem of EMBL GEMs Acetivibrio cellulolyticus CD2, a genome-scale metabolic model of Acetivibrio cellulolyticus CD2. It holds 6 reactions and 2 genes.
The model file names no subsystems; reactions are grouped by the subsystem or pathway that their identifiers have in BiGG, VMH, KEGG or MetaCyc, so a group may be only a fragment of its pathway.

reaction | equation | compartment | EC | gene rule | PMID
Hydrolysis of galactomannan (extracellular) | 149 H2O + Galactomannan (n=600 repeat units mannose, alpha-1,4 man) => 150 Galactomannan(n=4 repeat units mannose, alpha-1,4 man) | extracellular space | - | WP_010252177.1 | -
Hydrolysis of galactomannan (extracellular) | 99 H2O + Galactomannan (n=600 repeat units mannose, alpha-1,4 man) => 100 Galactomannan(n=6 repeat units mannose, alpha-1,4 man) | extracellular space | - | WP_010252177.1 | -
Hydrolysis of galactomannan (extracellular) | 124 H2O + Galactomannan (n=600 repeat units mannose, alpha-1,4 man) => 75 Galactomannan(n=4 repeat units mannose, alpha-1,4 man) + 50 Galactomannan(n=6 repeat units mannose, alpha-1,4 man) | extracellular space | - | WP_010252177.1 | -
Hydrolysis of glucomannan (extracellular) | 149 H2O + Glucomannan (n=600 repeat units, glc beta-1,4 man) => 150 Glucomannan (n=4 repeat units, glc beta-1,4 man) | extracellular space | - | WP_010252177.1 and WP_010681062.1 | -
Hydrolysis of glucomannan (extracellular) | 99 H2O + Glucomannan (n=600 repeat units, glc beta-1,4 man) => 100 Glucomannan (n=6 repeat units, glc beta-1,4 man) | extracellular space | - | WP_010252177.1 and WP_010681062.1 | -
Hydrolysis of glucomannan (extracellular) | 124 H2O + Glucomannan (n=600 repeat units, glc beta-1,4 man) => 75 Glucomannan (n=4 repeat units, glc beta-1,4 man) + 50 Glucomannan (n=6 repeat units, glc beta-1,4 man) | extracellular space | - | WP_010252177.1 and WP_010681062.1 | -

Genes: WP_010252177.1, WP_010681062.1